Arginine and proline metabolism in Legionella lansingensis
Subsystem of 45067.5 (emmamglass/PATHGENN), a genome-scale metabolic model of Legionella lansingensis. It holds 30 reactions and 34 genes.
The model file names no subsystems; reactions are grouped by the subsystem or pathway that their identifiers have in BiGG, VMH, KEGG or MetaCyc, so a group may be only a fragment of its pathway.
Identifiers like vei:Veis_0353 are KEGG genes, often of other species, which seem to stand in for this genome's matching genes.

1. N-Succinyl-L-Glutamate 5-Semialdehyde:Nad+ Oxidoreductase, EC 1.2.1.-, 1.2.1.71
   N-Succinyl-L-glutamate 5-semialdehyde + H2O + NAD <-> N-Succinyl-L-glutamate + NADH + 2 H+  (cytosol)
   Genes: llg:44548918_01289

2. 4-Guanidinobutanamide amidohydrolase, EC 3.5.1.4
   4-Guanidinobutanamide + H2O -> 4-Guanidinobutanoate + NH3  (cytosol)
   Genes: vei:Veis_0353 or lagg:B0E33_10030

3. HPROa, EC 1.5.1.2
   trans-4-Hydroxy-L-proline + NAD <-> 3-Hydroxy-L-1-pyrroline-5-carboxylate + NADH + 2 H+  (cytosol)
   Genes: llg:44548918_00578 or fpla:A4U99_07255 or aka:TKWG_11425

4. L-hydroxyproline dehydrogenase (NADP), EC 1.5.1.2
   NADP + trans-4-Hydroxy-L-proline <-> NADPH + 2 H+ + 3-Hydroxy-L-1-pyrroline-5-carboxylate  (cytosol)
   Genes: llg:44548918_00578 or fpla:A4U99_07255 or aka:TKWG_11425

5. Urea-1-carboxylate amidohydrolase, EC 3.5.1.54
   Allophanate + H2O + 3 H+ -> 2 CO2 + 2 NH3  (cytosol)
   Genes: ndp:E2C04_14660

6. N-acetyl-L-citrulline amidohydrolase, EC 3.5.1.16
   N-Acetyl-L-citrulline + H2O <-> Acetate + Citrulline  (cytosol)
   Genes: llg:44548918_02367

7. 2-N-acetyl-L-ornithine amidohydrolase, EC 3.5.1.14, 3.5.1.16
   N-Acetylornithine + H2O <-> Acetate + Ornithine  (cytosol)
   Genes: llg:44548918_02367

8. Ornithine Decarboxylase, EC 4.1.1.17
   Ornithine + H+ -> CO2 + Putrescine  (cytosol)
   Genes: nsh:GXM_10276

9. Putrescine:oxygen oxidoreductase (deaminating), EC 1.4.3.10, 1.4.3.22
   Putrescine + H2O + O2 -> 4-Aminobutanal + NH3 + H2O2  (cytosol)
   Genes: arth:C3B78_00295

10. 4-Aminobutyraldehyde:NAD+ oxidoreductase, EC 1.2.1.3
   H2O + NADP + 4-Aminobutanal <-> GABA + NADPH + 2 H+  (cytosol)
   Genes: llg:44548918_01114 or bxe:Bxe_A0172

11. 1-pyrroline dehydrogenase, EC 1.2.1.-, 1.2.1.19, 1.2.1.3
   H2O + NAD + 4-Aminobutanal <-> NADH + 2 H+ + GABA  (cytosol)
   Genes: llg:44548918_01114 or bxe:Bxe_A0172

12. Acetyl-Coa:Putrescine N-Acetyltransferase, EC 2.3.1.57
   Acetyl-CoA + Putrescine -> N-Acetylputrescine + CoA + H+  (cytosol)
   Genes: jda:BW727_100230 or kpf:IX53_01195 or caci:CLOAM0660 or psyo:PB01_14670

13. Carbamoyl-phosphate:L-ornithine carbamoyltransferase, EC 2.1.3.3
   Carbamoylphosphate + Ornithine -> Citrulline + Phosphate + H+  (cytosol)
   Genes: llg:44548918_01056 or rgn:RGna_12855 or csci:HDCHBGLK_00892

14. L-Ornithine Ammonia-Lyase (Cyclizing; L-Proline-Forming), EC 4.3.1.12
   Ornithine -> L-Proline + NH3  (cytosol)
   Genes: llg:44548918_00866 or lib:E4T55_13080 or car:cauri_1343

15. 1-pyrroline-5-carboxylate reductase, EC 1.5.1.2
   L-Proline + NADP <-> 1-Pyrroline-5-carboxylate + NADPH + 2 H+  (cytosol)
   Genes: llg:44548918_00578 or fpla:A4U99_07255 or aka:TKWG_11425

16. 1-pyrroline-5-carboxylate reductase, EC 1.5.1.2
   NAD + L-Proline <-> NADH + 2 H+ + 1-Pyrroline-5-carboxylate  (cytosol)
   Genes: llg:44548918_00578 or fpla:A4U99_07255 or aka:TKWG_11425

17. ARGDC, EC 4.1.1.19
   L-Arginine + H+ <-> Agmatine + CO2  (cytosol)
   Genes: llg:44548918_02060

18. AGMATINE-DEIMINASE-RXN, EC 3.5.3.12
   H2O + Agmatine -> NH3 + N-Carbamoylputrescine  (cytosol)
   Genes: llg:44548918_02061

19. N-Carbamoylputrescine amidohydrolase, EC 3.5.1.53
   N-Carbamoylputrescine + H2O + 2 H+ -> CO2 + NH3 + Putrescine  (cytosol)
   Genes: llg:44548918_02059

20. Succinyl-Coa:L-Arginine N2-Succinyltransferase, EC 2.3.1.109
   L-Arginine + Succinyl-CoA -> CoA + H+ + N2-Succinyl-L-arginine  (cytosol)
   Genes: llg:44548918_01290

21. N2-Succinyl-L-Arginine Iminohydrolase (Decarboxylating), EC 2.6.1.69, 3.5.3.23
   N2-Succinyl-L-arginine + 2 H2O + 2 H+ -> N2-Succinyl-L-ornithine + CO2 + 2 NH3  (cytosol)
   Genes: llg:44548918_01288

22. L-erythro-4-Hydroxyglutamate:2-oxoglutarate aminotransferase, EC 2.6.1.1, 2.6.1.23
   (2S,4R)-2-amino-4-hydroxypentanedioate + 2-Oxoglutarate <-> (2R)-2-hydroxy-4-oxopentanedioate + L-Glutamate  (cytosol)
   Genes: llg:44548918_02687

23. ATP-L-glutamate 5-phosphotransferase, EC 2.7.2.11
   ATP + L-Glutamate <-> ADP + L-Glutamyl 5-phosphate  (cytosol)
   Genes: llg:44548918_01496

24. Glutamate-5-Semialdehyde Dehydrogenase, Glyoxysome, EC 1.2.1.41
   L-Glutamyl 5-phosphate + NADPH + H+ -> L-Glutamate5-semialdehyde + NADP + Phosphate  (cytosol)
   Genes: llg:44548918_01495

25. L-Glutamate 5-semialdehyde:NAD+ oxidoreductase, EC 1.2.1.88, 1.5.1.12
   H2O + NAD + L-Glutamate5-semialdehyde <-> NADH + L-Glutamate + 2 H+  (cytosol)
   Genes: llg:44548918_01298

26. 2-N-acetyl-L-ornithine:2-oxoglutarate 5-aminotransferase, EC 2.6.1.11
   2-Oxoglutarate + N-Acetylornithine <-> 2-Acetamido-5-oxopentanoate + L-Glutamate  (cytosol)
   Genes: llg:44548918_02626

27. N4-Acetylaminobutanal:NAD+ oxidoreductase, EC 1.2.1.3
   N4-Acetylaminobutanal + H2O + NAD <-> 4-Acetamidobutanoate + NADH + 2 H+  (cytosol)
   Genes: llg:44548918_01114 or bxe:Bxe_A0172

28. rxn05124, EC 1.4.3.-, 1.4.3.M3
   gamma-L-Glutamylputrescine + H2O + O2 -> gamma-glutamyl-gamma-butyraldehyde + NH3 + H2O2  (cytosol)
   Genes: bac:BamMC406_5161

29. D-Aspartate:2-oxoglutarate aminotransferase, EC 2.6.1.21
   D-Aspartate + 4-Hydroxy-2-oxoglutarate <-> Oxaloacetate + 4-Hydroxy-L-glutamate  (cytosol)
   Genes: llg:44548918_01474

30. L-erythro-4-Hydroxyglutamate:NAD+ oxidoreductase, EC 1.5.1.12, 1.5.99.8
   4-Hydroxy-L-glutamate + NADH + 2 H+ <-> L-4-Hydroxyglutamatesemialdehyde + H2O + NAD  (cytosol)
   Genes: llg:44548918_01298

Genes: arth:C3B78_00295, nsh:GXM_10276, jda:BW727_100230, kpf:IX53_01195, caci:CLOAM0660, psyo:PB01_14670, llg:44548918_01056, rgn:RGna_12855, csci:HDCHBGLK_00892, llg:44548918_01289, llg:44548918_01495, vei:Veis_0353, lagg:B0E33_10030, llg:44548918_01496, llg:44548918_00578, fpla:A4U99_07255, aka:TKWG_11425, ndp:E2C04_14660, llg:44548918_00866, lib:E4T55_13080, car:cauri_1343, llg:44548918_02367, llg:44548918_01288, llg:44548918_01298, llg:44548918_02059, llg:44548918_02060, llg:44548918_01290, llg:44548918_02687, llg:44548918_01114, bxe:Bxe_A0172, llg:44548918_02626, bac:BamMC406_5161, llg:44548918_01474, llg:44548918_02061